N-Glycan biosynthesis in Yarrowia lipolytica
Subsystem of Genome-scale model of Yarrowia lipolytica W29 (yhong075-sketch/iyali26_gem), a genome-scale metabolic model of Yarrowia lipolytica. It holds 12 reactions and 20 genes.

1. alpha 1,2-mannosyltransferase, EC 2.4.1.132, 2.4.1.131, 2.4.1.257
   beta-D-mannosyldiacetylchitobiosyldiphosphodolichol + GDP-alpha-D-mannose -> alpha-D-mannosyl-beta-D-mannosyldiacetylchitobiosyldiphosphodolichol + GDP + H+_p+1  (Golgi apparatus)
   Genes: COBRAProtein159 [YALI1E37764g] or COBRAProtein157 [YALI1D11015g] or COBRAProtein155 [YALI1A06229g] or YALI1_B02637g [YALI1B02637g] or YALI1_E02413g [YALI1E02413g] or YALI1_F33246g [YALI1F33246g]

2. beta-1,4 mannosyltransferase, EC 2.4.1.142
   GDP-alpha-D-mannose + N,N'-diacetylchitobiosyldiphosphodolichol -> GDP + beta-D-mannosyldiacetylchitobiosyldiphosphodolichol  (cytoplasm)
   Genes: COBRAProtein209 [YALI1E40471g]

3. Dolichyl-diphosphate phosphohydrolase, EC 3.6.1.43
   H2O + Dolichyl diphosphate -> 3 H+_p+1 + phosphate + dolichyl phosphate  (cytoplasm)
   Genes: YALI1_D26639g [YALI1D26639g]

4. dehydrodolichyl diphosphate to dolichol (lumped dephosphorylation, polyprenol oxidation, polyprenal and dolichal reduction)
   2 H+_p+1 + NAD + Dehydrodolichol diphosphate + H2O + 2 NADPH -> NADH + diphosphate + 2 NADP(+)_C21H28N7O17P3 + dolichol  (cytoplasm)

5. dolichol kinase, EC 2.7.1.108
   CTP + dolichol -> H+_p+1 + CDP + dolichyl phosphate  (cytoplasm)
   Genes: YALI1_E22718g [YALI1E22718g]

6. dolichyl-phosphate D-mannosyltransferase, EC 2.4.1.83, 2.4.1.-, 2.4.1.32
   GDP-alpha-D-mannose [cytoplasm] + dolichyl phosphate [cytoplasm] -> GDP [cytoplasm] + dolichyl D-mannosyl phosphate [endoplasmic reticulum]
   Genes: YALI1_D08050g [YALI1D08050g] and YALI1_B07538g [YALI1B07538g] and COBRAProtein288 [YALI1A19526g]

7. dolichyl-phosphate-mannose--protein mannosyltransferase, EC 2.4.1.109
   dolichyl D-mannosyl phosphate -> H+_p+1 + dolichyl phosphate + mannan  (endoplasmic reticulum)
   Genes: YALI1_C32184g [YALI1C32184g] or COBRAProtein292 [YALI1E07121g] or YALI1_E18121g [YALI1E18121g] or YALI1_D13201g [YALI1D13201g]

8. GDPmannose:dolichyl-phosphate O-beta-D-mannosyltransferase, EC 2.4.1.83
   dolichyl phosphate + GDP-mannose -> dolichyl D-mannosyl phosphate + GDP  (endoplasmic reticulum)
   Genes: YALI1_D08050g [YALI1D08050g] and YALI1_B07538g [YALI1B07538g] and COBRAProtein288 [YALI1A19526g]

9. UDP-N-Acetyl-D-glucosamine:dolichyl-phosphate N-Acetyl-D-glucosamine phosphotransferase, EC 2.7.8.15
   dolichyl phosphate + UDP-N-acetyl-D-glucosamine <-> UMP + N-acetyl-D-glucosaminyldiphosphodolichol  (endoplasmic reticulum)
   Genes: YALI1_B21618g [YALI1B21618g]

10. UDP-N-Acetyl-D-glucosamine:N-acetyl-D-glucosaminyl diphosphodolichol N-acetyl-D-glucosaminyltransferase, EC 2.4.1.141
   UDP-N-acetyl-D-glucosamine + N-acetyl-D-glucosaminyldiphosphodolichol -> UDP + N,N-diacetylrhitobiosyldiphosphodolichol  (endoplasmic reticulum)
   Genes: COBRAProtein1015 [YALI1B15180g] or YALI1_E39395g [YALI1E39395g]

11. UDPglucose:dolichyl-phosphate beta-D-glucosyltransferase, EC 2.4.1.117
   dolichyl phosphate + UDP-glucose <-> UDP + Dolichyl beta-D-glucosyl phosphate  (endoplasmic reticulum)
   Genes: YALI1_D07696g [YALI1D07696g]

12. Dolichyl-diphosphate phosphohydrolase, EC 3.6.1.43
   H2O + Dolichyl diphosphate -> 3 H+_p+1 + dolichyl phosphate + phosphate  (endoplasmic reticulum)
   Genes: YALI1_D26639g [YALI1D26639g]